One subsystem of AGORA2 Salmonella enterica subsp enterica serovar Enteritidis str 77 1427, a genome-scale metabolic model of Salmonella enterica subsp enterica serovar Enteritidis str 77 1427, version 2.01: 30 reactions and 23 genes.

reaction | equation | compartment | EC | gene rule | PMID
3-deoxy-D-manno-octulosonic-acid 8-phosphate synthease, reversible | D-Arabinose 5-phosphate + H2O + Phosphoenolpyruvate <-> 3-Deoxy-D-manno-octulosonate 8-phosphate + phosphate | cytosol | 2.5.1.55 | SEEE1427_RS14285 | -
3-deoxy-manno-octulosonate-8-phosphatase | H2O + 3-Deoxy-D-manno-octulosonate 8-phosphate -> 3-Deoxy-D-manno-2-octulosonate + phosphate | cytosol | 3.1.3.45 | SEEE1427_RS01450 | -
3-deoxy-manno-octulosonate cytidylyltransferase | CTP + 3-Deoxy-D-manno-2-octulosonate -> CMP-3-deoxy-D-manno-octulosonate + Diphosphate | cytosol | 2.7.7.38 | SEEE1427_RS12355 | -
3-deoxy-D-manno-octulosonic acid transferase | CMP-3-deoxy-D-manno-octulosonate + KDO-lipid IV(A) <-> CMP + H+ + KDO(2)-lipid IV(A) | cytosol | 2.4.99.13 | - | -
Endotoxin Synthesis (lauroyl transferase) | Dodecanoyl-ACP (n-C12:0ACP) + KDO(2)-lipid IV(A) -> acyl carrier protein + KDO(2)-lipid IV(A) with laurate | cytosol | 2.3.1.- | SEEE1427_RS17580 or SEEE1427_RS19870 or SEEE1427_RS13520 | -
Endotoxin Synthesis (myristoyl transferase) | KDO(2)-lipid IV(A) with laurate + Myristoyl-ACP (n-C14:0ACP) -> acyl carrier protein + KDO(2)-lipid (A) | cytosol | 2.3.1.- | - | -
heptosyltransferase I (LPS core synthesis) | ADP-L-glycero-D-manno-heptose + KDO(2)-lipid (A) -> ADP + H+ + heptosyl-kdo2-lipidA | cytosol | 2.4.1.- | SEEE1427_RS03450 | -
heptosyltransferase II (LPS core synthesis) | ADP-L-glycero-D-manno-heptose + heptosyl-kdo2-lipidA -> ADP + H+ + heptosyl-heptosyl-kdo2-lipidA | cytosol | 2.4.1.- | SEEE1427_RS03445 | -
LPS heptose kinase I (LPS core synthesis) | ATP + heptosyl-heptosyl-kdo2-lipidA -> ADP + H+ + phospho-heptosyl-heptosyl-kdo2-lipidA | cytosol | 2.7.1.166 | SEEE1427_RS03495 | -
heptosyltransferase III (LPS core synthesis) | ADP-L-glycero-D-manno-heptose + phospho-heptosyl-heptosyl-kdo2-lipidA -> ADP + H+ + heptosyl-phospho-heptosyl-heptosyl-kdo2-lipidA | cytosol | 2.4.1.- | SEEE1427_RS03505 | -
LPS heptose kinase II (LPS core synthesis) | ATP + heptosyl-phospho-heptosyl-heptosyl-kdo2-lipidA -> ADP + H+ + phospho-heptosyl-phospho-heptosyl-heptosyl-kdo2-lipidA | cytosol | 2.7.1.167 | SEEE1427_RS03470 | -
3-deoxy-D-manno-octulosonic acid transferase III (LPS core biosynthesis) | CMP-3-deoxy-D-manno-octulosonate + phospho-heptosyl-phospho-heptosyl-heptosyl-kdo2-lipidA -> CMP + H+ + kdo-phospho-heptosyl-phospho-heptosyl-heptosyl-kdo2-lipidA | cytosol | 2.4.99.12 | SEEE1427_RS03465 | -
rhamnosyltransferase I (LPS core biosynthesis) | dTDP-L-rhamnose + kdo-phospho-heptosyl-phospho-heptosyl-heptosyl-kdo2-lipidA -> dTDP + H+ + inner core oligosaccharide lipid A (E coli) | cytosol | 2.4.1.- | - | -
glucosyltransferase I (LPS core synthesis) | inner core oligosaccharide lipid A (E coli) + UDPglucose -> glucosyl-inner core oligosaccharide lipid A + H+ + UDP | cytosol | 2.4.1.- | SEEE1427_RS03500 | -
galactosyltransferase I (LPS core synthesis) | glucosyl-inner core oligosaccharide lipid A + UDPglucose -> galactosyl-glucosyl-inner core oligosaccharide lipid A + H+ + UDP | cytosol | 2.4.1.- | SEEE1427_RS03485 | -
glucosyltransferase II (LPS core synthesis) | galactosyl-glucosyl-inner core oligosaccharide lipid A + UDPglucose -> glucosyl-galactosyl-glucosyl-inner core oligosaccharide lipid A + H+ + UDP | cytosol | 2.4.1.- | - | -
glucosyltransferase III (LPS core synthesis) | glucosyl-galactosyl-glucosyl-inner core oligosaccharide lipid A + UDPglucose -> glucosyl-glucosyl-galactosyl-glucosyl-inner core oligosaccharide lipid A + H+ + UDP | cytosol | 2.4.1.- | - | -
heptosyltransferase IV (LPS core synthesis) | ADP-L-glycero-D-manno-heptose + glucosyl-glucosyl-galactosyl-glucosyl-inner core oligosaccharide lipid A -> ADP + core oligosaccharide lipid A + H+ | cytosol | 2.4.1.56 | SEEE1427_RS03460 | -
3-deoxy-D-manno-octulosonic acid transferase | CMP-3-deoxy-D-manno-octulosonate + 2,3,23-Tetrakis(beta-hydroxymyristoyl)-D-glucosaminyl-1,6-beta-D-glucosamine 1,4-bisphosphate -> CMP + H+ + KDO-lipid IV(A) | cytosol | 2.4.99.12 | - | -
sedoheptulose 7-phosphate isomerase (reversible) | Sedoheptulose 7-phosphate <-> D-Glycero-D-manno-heptose 7-phosphate | cytosol | 5.3.1.- | - | -
D-glycero-D-manno-heptose 7-phosphate kinase | ATP + D-Glycero-D-manno-heptose 7-phosphate -> ADP + D-Glycero-D-manno-heptose 1,7-bisphosphate + H+ | cytosol | 2.7.1.167, 2.7.7.70 | - | -
D-glycero-D-manno-heptose 1,7-bisphosphate phosphatase | D-Glycero-D-manno-heptose 1,7-bisphosphate + H2O -> D-Glycero-D-manno-heptose 1-phosphate + phosphate | cytosol | 3.1.3.82, 3.1.3.83 | SEEE1427_RS09010 | -
D-glycero-D-manno-hepose 1-phosphate adenyltransferase | ATP + D-Glycero-D-manno-heptose 1-phosphate + H+ -> ADP-D-glycero-D-manno-heptose + Diphosphate | cytosol | 2.7.1.167, 2.7.7.70 | - | -
ADP-D-glycero-D-manno-heptose epimerase | ADP-D-glycero-D-manno-heptose -> ADP-L-glycero-D-manno-heptose | cytosol | 5.1.3.20 | SEEE1427_RS03440 | -
dTDP-4-dehydrorhamnose reductase, reversible | dTDP-4-dehydro-6-deoxy-L-mannose(2-) + H+ + NADPH <-> dTDP-L-rhamnose + NADP+ | cytosol | 1.1.1.133 | SEEE1427_RS18365 | -
UDP-3-O-acetylglucosamine deacetylase | H2O + UDP-3-O-(3-hydroxytetradecanoyl)-N-acetylglucosamine -> Acetate + UDP-3-O-(3-hydroxytetradecanoyl)-D-glucosamine | cytosol | 3.5.1.108 | SEEE1427_RS08420 | -
UDP-3-O-(3-hydroxymyristoyl)glucosamine acyltransferase | (R)-3-Hydroxytetradecanoyl-[acyl-carrier protein] + UDP-3-O-(3-hydroxytetradecanoyl)-D-glucosamine -> acyl carrier protein + H+ + UDP-2,3-bis(3-hydroxytetradecanoyl)glucosamine | cytosol | 2.3.1.191 | SEEE1427_RS08900 | -
Lipid A disaccaride synthase | 2,3-Bis(3-hydroxytetradecanoyl)-beta-D-glucosaminyl 1-phosphate + UDP-2,3-bis(3-hydroxytetradecanoyl)glucosamine -> H+ + Lipid A Disaccharide + UDP | cytosol | 2.4.1.182 | SEEE1427_RS08915 | -
Tetraacyldisaccharide 4kinase | ATP + Lipid A Disaccharide -> ADP + H+ + 2,3,23-Tetrakis(beta-hydroxymyristoyl)-D-glucosaminyl-1,6-beta-D-glucosamine 1,4-bisphosphate | cytosol | 2.7.1.130 | SEEE1427_RS12340 | -
UDP-sugar hydrolase | H2O + UDP-2,3-bis(3-hydroxytetradecanoyl)glucosamine -> 2 H+ + 2,3-Bis(3-hydroxytetradecanoyl)-beta-D-glucosaminyl 1-phosphate + UMP | cytosol | 3.6.1.45 | SEEE1427_RS10355 | -

Genes: SEEE1427_RS03440, SEEE1427_RS17580, SEEE1427_RS19870, SEEE1427_RS13520, SEEE1427_RS03485, SEEE1427_RS03500, SEEE1427_RS09010, SEEE1427_RS03495, SEEE1427_RS03470, SEEE1427_RS03450, SEEE1427_RS03445, SEEE1427_RS03505, SEEE1427_RS03460, SEEE1427_RS12355, SEEE1427_RS01450, SEEE1427_RS14285, SEEE1427_RS08915, SEEE1427_RS03465, SEEE1427_RS18365, SEEE1427_RS12340, SEEE1427_RS08900, SEEE1427_RS08420, SEEE1427_RS10355

Subsystem: Lipopolysaccharide biosynthesis